One subsystem of C_acetobutylicum (DriesClose/Validation-PaRMMoSaHN), a genome-scale metabolic model of an organism or community that the file does not name: 3 reactions and 31 genes.

reaction | equation | compartment | EC | gene rule | PMID
ATP phosphohydrolase (protein-secreting) | H2O + ATP -> Phosphate + H+ + ADP | cytosol | 7.1.2.2, 3.6.3.14 | ((BCPNCO_11080 or BCPNCO_14665) and BCPNCO_14675) or BCPNCO_00620 or BCPNCO_04655 or BCPNCO_08355 or BCPNCO_08820 or BCPNCO_10250 or BCPNCO_11895 or BCPNCO_12245 or BCPNCO_12250 or BCPNCO_14115 or BCPNCO_14120 or BCPNCO_14570 or BCPNCO_16550 or BCPNCO_16770 or BCPNCO_16775 or BCPNCO_17445 or BCPNCO_17450 or BCPNCO_18495 or BCPNCO_19485 | -
phosphate-transporting ATPase | H2O [cytosol] + ATP [cytosol] + Phosphate [extracellular space] -> 2 Phosphate [cytosol] + H+ [cytosol] + ADP [cytosol] | several | 3.6.3.27, 3.A.1.7.-, 7.3.2.1 | BCPNCO_00620 or BCPNCO_03795 or BCPNCO_04455 or BCPNCO_04655 or BCPNCO_08820 or BCPNCO_14570 or BCPNCO_16550 or BCPNCO_18495 | -
ATP phosphohydrolase (ferric-ion-transporting) | H2O [cytosol] + ATP [cytosol] + fe3 [extracellular space] -> Phosphate [cytosol] + H+ [cytosol] + ADP [cytosol] + fe3 [cytosol] | several | 3.6.3.30, 7.2.2.e | BCPNCO_04200 or BCPNCO_04210 or BCPNCO_04315 or BCPNCO_04455 or BCPNCO_08255 or BCPNCO_08355 or BCPNCO_10255 or BCPNCO_11485 or BCPNCO_12490 or BCPNCO_16550 or BCPNCO_17445 or BCPNCO_17450 or BCPNCO_18680 | -

Subsystem: arsenate detoxification I